One subsystem of Path2Models BMID000000140405, a genome-scale metabolic model of Rickettsia bellii (strain RML369-C): 3 reactions and 2 genes.
The model assigns no subsystems; reactions are grouped by the KEGG pathway of their KEGG reaction, so a group may be only a fragment of its pathway. Arrows are two-way because the pipeline did not curate directions.

reaction | equation | compartment | EC | gene rule | PMID
L-Valine:2-oxoglutarate aminotransferase | 3-methyl-2-oxobutanoate + L-glutamate <=> L-valine zwitterion + 2-oxoglutarate | intracellular | 2.6.1.42, 2.6.1.6 | RBE_0741 or MetaCyc_GJCY_762_MONOMER | -
L-Isoleucine:2-oxoglutarate aminotransferase | 2-oxoglutarate + L-isoleucine zwitterion <=> (S)-3-methyl-2-oxovalerate + L-glutamate | intracellular | 2.6.1.42, 2.6.1.67 | RBE_0741 or MetaCyc_GJCY_762_MONOMER | -
L-Leucine:2-oxoglutarate aminotransferase | 4-methyl-2-oxopentanoate + L-glutamate <=> L-leucine zwitterion + 2-oxoglutarate | intracellular | 2.6.1.42, 2.6.1.6, 2.6.1.67 | RBE_0741 or MetaCyc_GJCY_762_MONOMER | -

Genes: RBE_0741, MetaCyc_GJCY_762_MONOMER

Subsystem: Glucosinolate biosynthesis